1354301.0 (lanl/friendlyNets): Amino sugar and nucleotide sugar metabolism
Organism: Clostridium sp. BL8
11 reactions and 13 genes.
The model file names no subsystems; reactions are grouped by the subsystem or pathway that their identifiers have in BiGG, VMH, KEGG or MetaCyc, so a group may be only a fragment of its pathway.

reaction | equation | compartment | EC | gene rule | PMID
rxn01484_c0: N-Acetyl-D-glucosamine-6-phosphate amidohydrolase | N-Acetyl-D-glucosamine 6-phosphate + H2O ⇌ Acetate + D-Glucosamine phosphate | cytosol | 3.5.1.25 | EQB89657.1 or EQB89658.1 | -
rxn00552_c0: D-glucosamine-6-phosphate aminohydrolase (ketol isomerizing) | H2O + D-Glucosamine phosphate → NH3 + D-fructose-6-phosphate | cytosol | 3.5.99.6 | EQB88018.1 | -
rxn01485_c0: D-Glucosamine 1-phosphate 1,6-phosphomutase | D-Glucosamine1-phosphate ⇌ D-Glucosamine phosphate | cytosol | 5.4.2.10 | EQB90290.1 | -
rxn02285_c0: UDP-N-acetylmuramate:NADP+ oxidoreductase | NADP + UDP-MurNAc ⇌ UDP-N-acetylglucosamine enolpyruvate + NADPH + H+ | cytosol | 1.1.1.158, 1.3.1.98 | EQB86505.1 | -
rxn03638_c0: Acetyl-CoA:D-glucosamine-1-phosphate N-acetyltransferase | D-Glucosamine1-phosphate + Acetyl-CoA → N-Acetyl-D-glucosamine1-phosphate + CoA + H+ | cytosol | 2.3.1.157 | (EQB87391.1 or EQB87282.1) and EQB87282.1 | -
rxn00293_c0: UTP:N-acetyl-alpha-D-glucosamine-1-phosphate uridylyltransferase | UTP + N-Acetyl-D-glucosamine1-phosphate → PPi + UDP-N-acetylglucosamine | cytosol | 2.7.7.23 | (EQB87391.1 or EQB87282.1) and EQB87282.1 | -
rxn00292_c0: UDP-N-acetyl-D-glucosamine 2-epimerase | H2O + UDP-N-acetylglucosamine → N-Acetyl-D-mannosamine + UDP | cytosol | 3.2.1.183, 5.1.3.14 | EQB89896.1 or EQB86102.1 | -
rxn00297_c0: UDP-N-acetyl-D-glucosamine 2-epimerase | UDP-N-acetylglucosamine ⇌ UDP-N-acetyl-D-mannosamine | cytosol | 5.1.3.14 | EQB89896.1 or EQB86102.1 | -
rxn00461_c0: Phosphoenolpyruvate:UDP-N-acetyl-D-glucosamine 1-carboxyvinyl-transferase | UDP-N-acetylglucosamine + Phosphoenolpyruvate → Phosphate + UDP-N-acetylglucosamine enolpyruvate | cytosol | 2.5.1.7 | EQB85795.1 or EQB89285.1 or EQB88888.1 | -
rxn00298_c0: UDP-N-acetyl-D-glucosamine:NAD+ 6-oxidoreductase | H2O + 2 NAD + UDP-N-acetylglucosamine ⇌ UDP-N-acetyl-D-glucosaminouronate + 2 NADH + 3 H+ | cytosol | 1.1.1.136 | EQB89616.1 | -
rxn00295_c0: UDP-N-acetyl-D-glucosamine 4-epimerase | UDP-N-acetylglucosamine → UDP-N-acetyl-D-galactosamine | cytosol | 5.1.3.2, 5.1.3.7 | - | -